D-Alanine metabolism in Streptococcus uberis
Subsystem of 1349.246 (emmamglass/ProbioticsAndWomensHealth), a genome-scale metabolic model of Streptococcus uberis. It holds 3 reactions and 5 genes.
The model file names no subsystems; reactions are grouped by the subsystem or pathway that their identifiers have in BiGG, VMH, KEGG or MetaCyc, so a group may be only a fragment of its pathway.
Identifiers like sub:SUB1535 are KEGG genes, often of other species, which seem to stand in for this genome's matching genes.

- L-Alanine <=> D-Alanine in the cytosol. ALAR (EC 5.1.1.1), encoded by sub:SUB1535.
- (Ribitol phosphate)n + ATP + D-Alanine <=> O-D-Alanyl-poly(ribitol phosphate) + PPi + AMP + H+ in the cytosol. D-Alanine:poly(ribitol phosphate) ligase (AMP-forming) (EC 6.1.1.13), encoded by sub:SUB1149 or sub:SUB1147.
- ATP + 2 D-Alanine => ADP + Phosphate + H+ + Ala-Ala in the cytosol. ALAALAr (EC 6.3.2.4), encoded by sub:SUB1257 or csu:CSUB_C0972.